Arnold2014_WT_Cntl_Loopless_100220 (HAHerrmann/FluxSamplingCol0Fum2), a genome-scale metabolic model of Arabidopsis thaliana: subsystems with one or two reactions

starch degradation, sucrose degradation
1. Hexokinase, EC 2.7.1.1
   Glucose + ATP -> H+, proton + Glucose 6-phosphate + ADP  (cytosol)
   Genes: HXK2

sucrose synthesis, sucrose degradation, gluconeogenesis
1. G6P isomerase, EC 5.3.1.9
   Fructose 6-phosphate <-> Glucose 6-phosphate  (cytosol)
   Genes: 2*(PGI1 or AT5G42740)

sucrose synthesis, sucrose degradation
1. Phosphoglucomutase, EC 5.4.2.2
   Glucose 6-phosphate <-> Glucose 1-phosphate  (cytosol)
   Genes: PGM3 or PGM2 or PGM

sucrose synthesis, sucrose degradation, pyrophosphate recycling
1. UDPG pyrophosphorylase, EC 2.7.7.9
   Uridine triphosphate + Glucose 1-phosphate + H+, proton <-> UDP-Glucose + Diphosphate, Pyrophosphate  (cytosol)
   Genes: UGP2 or UGP1

trehalose synthesis
1. UDPG:G6P glucosyltransferase, EC 2.4.1.15
   UDP-Glucose + Glucose 6-phosphate -> Trehalose 6-phosphate + Uridine diphosphate  (cytosol)
   Genes: TPS10 or TPS11 or TPS1 or TPS2 or TPS3 or TPS7
2. Tre phosphatase, EC 3.1.3.12
   Trehalose 6-phosphate + H2O, water -> Trehalose + Orthophosphate  (cytosol)
   Genes: TPPC or TPPD or TPPE or TPPF or TPPG or TPPH or TPPJ

pyruvate decarboxylation, tricarboxylic acid cycle
1. DHL dehydrogenase, EC 1.8.1.4
   NAD+ + Dihydrolipoamide -> NADH + H+, proton + Lipoamide  (mitochondrion)
   Genes: 2*(mtLPD1 or mtLPD2)

tricarboxylic acid cycle, oxidative phosphorylation
1. SCA dehydrogenase (Q), EC 1.3.5.1
   Ubiquinone + Succinate -> Ubiquinol + Fumarate  (mitochondrion)
   Genes: (SDH1-1 or SDH1-2) and (SDH2-1 or SDH2-2 or SDH2-3) and (SDH3-1 or SDH3-2) and SDH4 and SDH5 and SDH6 and (SDH7 or SDH7) and SDH8

photorespiration, glycine synthesis
1. Glu:GLX aminotransferase, EC 2.6.1.4
   Glutamate + Glyoxylate -> Glycine + alpha-Ketoglutarate, 2-Oxoglutarate  (peroxisome)
   Genes: GGT1 or AOAT2 Closed in the default model.
2. Ser:GLX aminotransferase, EC 2.6.1.45
   Serine + Glyoxylate -> Glycine + Hydroxypyruvate  (peroxisome)
   Genes: 2*(AGT) Closed in the default model.

PRPP synthesis
1. R5P diphosphokinase, EC 2.7.6.1
   ATP + Ribose 5-phosphate -> 5-Phosphoribosyl 1-pyrophosphate + Adenosine 5-phosphate + H+, proton  (chloroplast)
   Genes: AT2G35390 or PRS2 or PRS3 or AT2G44530

actyl-coenzyme A synthesis
1. ATP-Cit lyase, EC 2.3.3.8
   CoA + Citrate + ATP -> Orthophosphate + Oxaloacetate + Acetyl-Coenzyme A + ADP  (cytosol)
   Genes: 4*(ACLA-1 or ACLA-2 or ACLA-3) and 4*(ACLB-1 orAT5G49460) Closed in the default model.
2. A-CoA synthetase, EC 6.2.1.1
   ATP + CoA + Acetate -> H+, proton + Acetyl-Coenzyme A + Adenosine 5-phosphate + Diphosphate, Pyrophosphate  (chloroplast)
   Genes: ACS

fatty acid synthesis
1. A-CoA carboxylase, EC 6.4.1.2
   Bicarbonate + ATP + Acetyl-Coenzyme A -> ADP + Orthophosphate + H+, proton + Malonyl-Coenzyme A  (chloroplast)
   Genes: (CAC1 or BCCP2) and CAC2 and 2*(CAC3) and 2*(accD)
2. M-CoA:ACP malonyltransferase, EC 2.3.1.39
   Acyl-carrier protein + Malonyl-Coenzyme A -> CoA + Malonyl-acyl-carrier-protein  (chloroplast)
   Genes: EMB3147

TRX recycling
1. Thioredoxin reductase, EC 1.8.1.9
   NADPH + Oxidized thioredoxin -> NADP+ + Reduced thioredoxin  (cytosol)
   Genes: 2*(NTRB or NTRA or NTRC)

carbon fixation
1. HCO3 dehydratase, EC 4.2.1.1
   H2O, water + CO2, carbon dioxide -> H+, proton + Bicarbonate  (cytosol)
   Genes: (ACA5 or ACA3 or ACA4 or ACA6 or ACA2 or ACA1) or 8*(BCA3 or CA2)
2. HCO3 dehydratase, EC 4.2.1.1
   CO2, carbon dioxide + H2O, water -> H+, proton + Bicarbonate  (chloroplast)
   Genes: (ACA4 or ACA7 or ACA1) or 8*(BCA3 or BCA4 or BCA6 or CA1 or CA2 or BCA5)

arginine synthesis, UMP synthesis
1. CBP synthase, EC 6.3.5.5
   2 ATP + Bicarbonate + H2O, water + Glutamine -> 2 ADP + Orthophosphate + 3 H+, proton + Glutamate + Carbamoyl phosphate  (chloroplast)
   Genes: CARA and CARB

arginine synthesis, IMP synthesis, AMP synthesis
1. Fum hydratase, EC 4.2.1.2
   Malate -> H2O, water + Fumarate  (cytosol)
   Genes: FUM2

asparagine synthesis, lysine synthesis, methionine synthesis
1. Asn synthase, EC 6.3.5.4
   Glutamine + Aspartate + H2O, water + ATP -> Diphosphate, Pyrophosphate + Adenosine 5-phosphate + H+, proton + Asparagine + Glutamate  (cytosol)
   Genes: ASN2 or ASN3 or ASN1

isoleucine synthesis, leucine synthesis, valine synthesis
1. AL synthase, EC 2.2.1.6, 1.2.4.1
   H+, proton + ThPP, Thiamine pyrophosphate + Pyruvate -> 2-(alpha-Hydroxyethyl)thiamine diphosphate + CO2, carbon dioxide  (chloroplast)
   Genes: 2*(CSR1)

lysine synthesis, methionine synthesis, threonine synthesis
1. Asp kinase, EC 2.7.2.4
   ATP + Aspartate -> ADP + Aspartyl-4-phosphate  (chloroplast)
   Genes: 4*(AK-HSDH II or AK-HSDH I or AK-LYS1 or AK3 or CARAB-AK-LYS)

methionine synthesis, THF recycling
1. 5M-THF oxidoreductase, EC 1.5.1.20
   5,10-Methylenetetrahydrofolate + NADH -> NAD+ + 5-Methyltetrahydrofolate  (cytosol)
   Genes: 2*(MTHFR2 or MTHFR1) Closed in the default model.
2. Gly hydroxymethyltransferase, EC 2.1.2.1
   H2O, water + 5,10-Methylenetetrahydrofolate + Glycine <-> Serine + 5,6,7,8-Tetrahydrofolate  (cytosol)
   Genes: 4*(SHM4 or EDA36 or SHM6 or SHM7 or SHM1 or SHM2)

phenylalanine synthesis, tyrosine synthesis
1. CHR mutase, EC 5.4.99.5
   Chorismate -> Prephenate  (chloroplast)
   Genes: CM1 or CM2 or CM3 Closed in the default model.
2. Glu:PRE aminotransferase, EC 2.6.1.79
   Prephenate + Glutamate -> alpha-Ketoglutarate, 2-Oxoglutarate + Arogenate  (chloroplast)
   Genes: AAT Closed in the default model.

phenylalanine synthesis
1. AGN dehydratase, EC 4.2.1.91
   H+, proton + Arogenate -> H2O, water + Phenylalanine + CO2, carbon dioxide  (chloroplast)
   Genes: ADT6 or ADT2 or ADT1 or PD1 or ADT4 or ADT5 Closed in the default model.

serine racemization
1. Ser racemase, EC 4.3.1.18
   Serine -> Ammonia + Pyruvate  (cytosol)
   Genes: SR

threonine synthesis
1. Threonine synthase, EC 4.2.3.1
   O-Phosphohomoserine + H2O, water -> Threonine + Orthophosphate  (chloroplast)
   Genes: 2*(MTO2 or AT1G72810)

tyrosine synthesis
1. AGN dehydrogenase, EC 1.3.1.78
   Arogenate + NADP+ -> Tyrosine + NADPH + CO2, carbon dioxide  (chloroplast)
   Genes: AT1G15710 Closed in the default model.

valine synthesis
1. B.-chain-aa transaminase, EC 2.6.1.42
   3-Methyl-2-oxobutanoate + Glutamate <-> alpha-Ketoglutarate, 2-Oxoglutarate + Valine  (chloroplast)
   Genes: BCAT3 or BCAT-2 or ATBCAT-5

AMP synthesis
1. Adenylo-SCA synthase, EC 6.3.4.4
   Inosine 5-phosphate + Guanosine triphosphate + Aspartate -> Guanosine diphosphate + Orthophosphate + H+, proton + N6-(1,2-Dicarboxyethyl)-AMP  (chloroplast)
   Genes: 2*(ADSS)
2. Adenylo-SCA lyase, EC 4.3.2.2
   N6-(1,2-Dicarboxyethyl)-AMP -> Adenosine 5-phosphate + Fumarate  (chloroplast)
   Genes: AT4G18440 or AT1G36280

CTP synthesis
1. CTP synthase, EC 6.3.4.2
   Glutamine + H2O, water + Uridine triphosphate + ATP -> Cytidine triphosphate + Orthophosphate + ADP + 2 H+, proton + Glutamate  (cytosol)
   Genes: emb2742 or AT4G02120 or AT4G20320 or AT2G34890 or AT1G30820